# Cardiolipin Biosynthesis CL(i-12:0/i-13:0/i-13:0/22:0) (SMP0382319)

Organism: Homo sapiens
Category: Metabolite Pathway / Metabolic

## Summary
Cardiolipin (CL) is an important component of the inner mitochondrial membrane where it constitutes about 20% of the total lipid composition. It is essential for the optimal function of numerous enzymes that are involved in mitochondrial energy metabolism (Wikipedia). Cardiolipin biosynthesis occurs mainly in the mitochondria, but there also exists an alternative synthesis route for CDP-diacylglycerol that takes place in the endoplasmic reticulum. This second route may supplement this pathway. All membrane-localized enzymes are coloured dark green in the image. First, dihydroxyacetone phosphate (or glycerone phosphate) from glycolysis is used by the cytosolic enzyme glycerol-3-phosphate dehydrogenase [NAD(+)] to synthesize sn-glycerol 3-phosphate. Second, the mitochondrial outer membrane enzyme glycerol-3-phosphate acyltransferase esterifies an acyl-group to the sn-1 position of sn-glycerol 3-phosphate to form 1-acyl-sn-glycerol 3-phosphate (lysophosphatidic acid or LPA). Third, the enzyme 1-acyl-sn-glycerol-3-phosphate acyltransferase converts LPA into phosphatidic acid (PA or 1,2-diacyl-sn-glycerol 3-phosphate) by esterifying an acyl-group to the sn-2 position of the glycerol backbone. PA is then transferred to the inner mitochondrial membrane to continue cardiolipin synthesis. Fourth, magnesium-dependent phosphatidate cytidylyltransferase catalyzes the conversion of PA into CDP-diacylglycerol. Fifth, CDP-diacylglycerol--glycerol-3-phosphate 3-phosphatidyltransferase synthesizes phosphatidylglycerophosphate (PGP). Sixth, phosphatidylglycerophosphatase and protein-tyrosine phosphatase dephosphorylates PGP to form phosphatidylglycerol (PG). Last, cardiolipin synthase catalyzes the synthesis of cardiolipin by transferring a phosphatidyl group from a second CDP-diacylglycerol to PG. It requires a divalent metal cation cofactor.

## Reactions among these elements
1. Dihydroxyacetone phosphate + NADH => Glycerol 3-phosphate + NAD; catalysed by Glycerol-3-phosphate dehydrogenase [NAD(+)], cytoplasmic (GPD1)
2. Isododecanoyl-CoA + Glycerol 3-phosphate => Coenzyme A + LysoPA(i-12:0/0:0); catalysed by Glycerol-3-phosphate acyltransferase (GPAM)
3. LysoPA(i-12:0/0:0) + Isotridecanoyl-CoA => PA(i-12:0/i-13:0) + Coenzyme A; catalysed by 1-Acyl-sn-glycerol-3-phosphate acyltransferase epsilon (AGPAT5)
4. Cytidine triphosphate + PA(i-12:0/i-13:0) => Pyrophosphate + CDP-DG(i-12:0/i-13:0); catalysed by Phosphatidate cytidylyltransferase 2 (CDS2)
5. CDP-DG(i-12:0/i-13:0) + Glycerol 3-phosphate => PGP(i-12:0/i-13:0) + Cytidine monophosphate; catalysed by CDP-diacylglycerol--glycerol-3-phosphate 3-phosphatidyltransferase, mitochondrial (PGS1)

## Proteins
Glycerol-3-phosphate dehydrogenase [NAD(+)], cytoplasmic (GPD1, P21695); 1-Acyl-sn-glycerol-3-phosphate acyltransferase epsilon (AGPAT5, Q9NUQ2); Phosphatidate cytidylyltransferase 2 (CDS2, O95674); CDP-diacylglycerol--glycerol-3-phosphate 3-phosphatidyltransferase, mitochondrial (PGS1, Q32NB8); Phosphatidylglycerophosphatase and protein-tyrosine phosphatase 1 (PTPMT1, Q8WUK0); Cardiolipin synthase (CRLS1, Q9UJA2); Glycerol-3-phosphate acyltransferase

## Genes in the diagram
GPAM

## Metabolites
CDP-DG(i-12:0/i-13:0); Coenzyme A; Cytidine monophosphate; Cytidine triphosphate; Dihydroxyacetone phosphate; Glycerol 3-phosphate; Hydrogen Ion; Isododecanoyl-CoA; Isotridecanoyl-CoA; LysoPA(i-12:0/0:0); NAD; NADH; PA(i-12:0/i-13:0); PG(16:0/16:0); PGP(i-12:0/i-13:0); Phosphate; Pyrophosphate; Water

## References
PMID 16678169, PMID 21173190, PMID 22409430, PMID 16460752, PMID 24549054, PMID 7772607, PMID 14702039, PMID 17974005